# Cardiolipin Biosynthesis CL(a-13:0/i-14:0/i-19:0/i-17:0) (SMP0046143, PW047049)

Organism: Homo sapiens
Category: Disease

## Description
Cardiolipin (CL) is an important component of the inner mitochondrial membrane where it constitutes about 20% of the total lipid composition. It is essential for the optimal function of numerous enzymes that are involved in mitochondrial energy metabolism. (Wikipedia) Cardiolipin biosynthesis occurs mainly in the mitochondria, but there also exists an alternative synthesis route for CDP-diacylglycerol that takes place in the endoplasmic reticulum. This second route may supplement this pathway. All membrane-localized enzymes are coloured dark green in the image. First, dihydroxyacetone phosphate (or glycerone phosphate) from glycolysis is used by the cytosolic enzyme glycerol-3-phosphate dehydrogenase [NAD(+)] to synthesize sn-glycerol 3-phosphate. Second, the mitochondrial outer membrane enzyme glycerol-3-phosphate acyltransferase esterifies an acyl-group to the sn-1 position of sn-glycerol 3-phosphate to form 1-acyl-sn-glycerol 3-phosphate (lysophosphatidic acid or LPA). Third, the enzyme 1-acyl-sn-glycerol-3-phosphate acyltransferase converts LPA into phosphatidic acid (PA or 1,2-diacyl-sn-glycerol 3-phosphate) by esterifying an acyl-group to the sn-2 position of the glycerol backbone. PA is then transferred to the inner mitochondrial membrane to continue cardiolipin synthesis. Fourth, magnesium-dependent phosphatidate cytidylyltransferase catalyzes the conversion of PA into CDP-diacylglycerol. Fifth, CDP-diacylglycerol--glycerol-3-phosphate 3-phosphatidyltransferase synthesizes phosphatidylglycerophosphate (PGP). Sixth, phosphatidylglycerophosphatase and protein-tyrosine phosphatase dephosphorylates PGP to form phosphatidylglycerol (PG). Last, cardiolipin synthase catalyzes the synthesis of cardiolipin by transferring a phosphatidyl group from a second CDP-diacylglycerol to PG. It requires a divalent metal cation cofactor. Newly synthesized cardiolipins undergo remodeling, a process carried out by the enzyme tafazzin. A mutated tafazzin gene disrupts this post-synthetic remodeling and causes Barth syndrome (BTHS), an X-linked human disease (PMID: 16973164). BTHS patients seem to lack acyl specificity and consequently, many potential cardiolipin species can exist (PMID: 16226238).

## Reactions
1. NADH + Dihydroxyacetone phosphate + Hydrogen Ion => NAD + Glycerol 3-phosphate; catalyst: Glycerol-3-phosphate dehydrogenase [NAD(+)], cytoplasmic (GPD1)
2. Anteisotridecanoyl-CoA + Glycerol 3-phosphate => Coenzyme A + LPA(a-13:0/0:0); catalyst: Glycerol-3-phosphate acyltransferase 1, mitochondrial (GPAM)
3. LPA(a-13:0/0:0) + Isotetradecanoyl-CoA => Coenzyme A + PA(a-13:0/i-14:0); catalyst: 1-acyl-sn-glycerol-3-phosphate acyltransferase epsilon (AGPAT5)
4. Cytidine triphosphate + PA(a-13:0/i-14:0) => CDP-DG(a-13:0/i-14:0) + Pyrophosphate; catalyst: Phosphatidate cytidylyltransferase 2 (CDS2); EC 2.7.7.41
5. CDP-DG(a-13:0/i-14:0) + Glycerol 3-phosphate => Cytidine monophosphate + PGP(a-13:0/i-14:0); catalyst: CDP-diacylglycerol--glycerol-3-phosphate 3-phosphatidyltransferase, mitochondrial (PGS1); EC 2.7.8.5
6. Water + PGP(a-13:0/i-14:0) => PG(a-13:0/i-14:0) + Phosphate; catalyst: Phosphatidylglycerophosphatase and protein-tyrosine phosphatase 1 (PTPMT1)
7. CDP-DG(i-19:0/i-17:0) + PG(a-13:0/i-14:0) => Cytidine monophosphate + CL(a-13:0/i-14:0/i-19:0/i-17:0); catalyst: Cardiolipin synthase (CRLS1)

## Linked pathways
Glycolysis via Dihydroxyacetone phosphate

## Proteins
Phosphatidate cytidylyltransferase 2 (CDS2, O95674); Cardiolipin synthase (CRLS1, Q9UJA2); CDP-diacylglycerol--glycerol-3-phosphate 3-phosphatidyltransferase, mitochondrial (PGS1, Q32NB8); Glycerol-3-phosphate acyltransferase 1, mitochondrial (GPAM, Q9HCL2); Glycerol-3-phosphate dehydrogenase [NAD(+)], cytoplasmic (GPD1, P21695); Phosphatidylglycerophosphatase and protein-tyrosine phosphatase 1 (PTPMT1, Q8WUK0); 1-acyl-sn-glycerol-3-phosphate acyltransferase epsilon (AGPAT5, Q9NUQ2)

## Metabolites
Anteisotridecanoyl-CoA; CDP-DG(a-13:0/i-14:0); CDP-DG(i-19:0/i-17:0); CL(a-13:0/i-14:0/i-19:0/i-17:0); Coenzyme A; Cytidine monophosphate; Cytidine triphosphate; Dihydroxyacetone phosphate; Glycerol 3-phosphate; Hydrogen Ion; Isotetradecanoyl-CoA; LPA(a-13:0/0:0); NAD; NADH; PA(a-13:0/i-14:0); PG(a-13:0/i-14:0); PGP(a-13:0/i-14:0); Phosphate; Pyrophosphate; Water

## References
PMID 16678169, PMID 21173190, PMID 22409430, PMID 18238778, PMID 16460752, PMID 24549054, PMID 7772607, PMID 14702039, PMID 17974005